One subsystem of AGORA2 Escherichia coli 536, a genome-scale metabolic model of Escherichia coli 536, version 2.01: 22 reactions and 24 genes.

1. acetyl-CoA C-acyltransferase (butanoyl-CoA) (r), EC 2.3.1.16
   Acetyl-CoA + Butanoyl-CoA ⇌ 3-Oxohexanoyl-CoA + Coenzyme A  (cytosol)
   Genes: (ECP_RS11545 or WP_000531977.1 or ECP_RS12130 or ECP_RS20635 or WP_000438744.1) or (ECP_RS11545 or WP_000656014.1 or ECP_RS14585 or ECP_RS20635 or ECP_RS12130 or WP_000786514.1)

2. acetyl-CoA C-acyltransferase (hexanoyl-CoA) (r), EC 2.3.1.16
   Acetyl-CoA + Hexanoyl-CoA (n-C6:0CoA) ⇌ 3-Oxooctanoyl-CoA + Coenzyme A  (cytosol)
   Genes: ECP_RS11545 or WP_000438744.1 or ECP_RS20635 or ECP_RS12130 or WP_000531977.1

3. acetyl-CoA C-acyltransferase (octanoyl-CoA) (r), EC 2.3.1.16
   Acetyl-CoA + Octanoyl-CoA (n-C8:0CoA) ⇌ 3-Oxodecanoyl-CoA + Coenzyme A  (cytosol)
   Genes: ECP_RS11545 or WP_000438744.1 or ECP_RS20635 or ECP_RS12130 or WP_000531977.1

4. acetyl-CoA C-acyltransferase (decanoyl-CoA) (r), EC 2.3.1.16
   Acetyl-CoA + Decanoyl-CoA (n-C10:0CoA) ⇌ 3-Oxododecanoyl-CoA + Coenzyme A  (cytosol)
   Genes: WP_000531977.1 or ECP_RS12130 or ECP_RS20635 or WP_000438744.1 or ECP_RS11545

5. acetyl-CoA C-acyltransferase (dodecanoyl-CoA) (r), EC 2.3.1.16
   Acetyl-CoA + Dodecanoyl-CoA (n-C12:0CoA) ⇌ 3-Oxotetradecanoyl-CoA + Coenzyme A  (cytosol)
   Genes: WP_000531977.1 or ECP_RS12130 or ECP_RS20635 or WP_000438744.1 or ECP_RS11545

6. acetyl-CoA C-acyltransferase (tetradecanoyl-CoA) (r), EC 2.3.1.16
   Acetyl-CoA + Tetradecanoyl-CoA (n-C14:0CoA) ⇌ 3-oxopalmitoyl-CoA(4-) + Coenzyme A  (cytosol)
   Genes: ECP_RS11545 or WP_000531977.1 or ECP_RS12130 or ECP_RS20635 or WP_000438744.1

7. O-Acylcarnitine acylhydrolase
   Water + O-Acylcarnitine ⇌ R total + L-Carnitine + proton  (cytosol)
   Genes: ECP_RS03920 or WP_000815434.1

8. crotonobetainyl-CoA: carnitine CoA transferase, EC 2.8.3.21
   L-Carnitine + crotonobetainyl-CoA ⇌ L-Carnitinyl-CoA + crotonobetaine  (cytosol)
   Genes: ECP_RS00205

9. Butyrobetainyl-CoA conversion to crotonobetainyl-CoA
   gamma-butyrobetainyl-CoA + Nicotinamide adenine dinucleotide ⇌ crotonobetainyl-CoA + proton + Nicotinamide adenine dinucleotide - reduced  (cytosol)

10. Acylcoa Hydrolase, Cis, Cis-11, 14-Eicosadienoyl Coenzyme A
   cis,cis-11,14-eicosadienoyl-CoA + Water → Coenzyme A + Cis,Cis-11,14-Eicosadienoic Acid + proton  (cytosol)
   Genes: ECP_RS02100 or ECP_RS11175

11. (13Z,16Z)-Docosadi-13,16-enoyl-CoA hydrolase
   (13Z,16Z)-Docosadi-13,16-enoyl-CoA + Water ⇌ Coenzyme A + 13,16-Docosadienoic acid + 2 proton  (cytosol)
   Genes: ECP_RS11175 or ECP_RS02100

12. fatty-acyl-ACP hydrolase, EC 3.1.2.21
   Water + Octanoyl-ACP (n-C8:0ACP) → acyl carrier protein + proton + octanoate (n-C8:0)  (cytosol)
   Genes: ECP_RS11175 or ECP_RS02100

13. Acetyl Coenzyme A Acp Transacylase, EC 2.3.1.38
   acyl carrier protein + Acetyl-CoA ⇌ Acetyl-ACP + Coenzyme A  (cytosol)
   Genes: ECP_RS05525 and ECP_RS05505

14. fatty-acyl-ACP hydrolase
   Decanoyl-ACP (n-C10:0ACP) + Water ⇌ acyl carrier protein + caprate + proton  (cytosol)
   Genes: ECP_RS02100 or ECP_RS11175

15. Malonyl Coenzyme A-Acp Transacylase, EC 2.3.1.85
   acyl carrier protein + Malonyl-CoA ⇌ Coenzyme A + Malonyl-[acyl-carrier protein]  (cytosol)
   Genes: ECP_RS05510 or ECP_RS10115

16. (3S)-3-Hydroxyacyl-CoA:NAD+ oxidoreductase
   (S)-3-Hydroxyacyl-CoA + Nicotinamide adenine dinucleotide ⇌ 3-Oxoacyl-CoA + proton + Nicotinamide adenine dinucleotide - reduced  (cytosol)
   Genes: ECP_RS12125 or ECP_RS20640

17. (S)-3-Hydroxybutanoyl-CoA:NADP+ oxidoreductase
   3-Hydroxybutanoyl-CoA + Nicotinamide adenine dinucleotide phosphate ⇌ Acetoacetyl-CoA + 2 proton + Nicotinamide adenine dinucleotide phosphate - reduced  (cytosol)
   Genes: WP_000982270.1

18. Palmitoyl Coenzyme A Hydrolase, EC 3.1.2.2
   clupanodonyl CoA + Water → clupanodonic acid + Coenzyme A + proton  (cytosol)
   Genes: ECP_RS11175 or ECP_RS02100

19. Palmitoyl Coenzyme A Hydrolase, EC 3.1.2.2
   11Z,14Z,17Z-Eicosatrienoyl Coenzyme A + Water → 11,14,17-Eicosatrienoic acid + Coenzyme A + proton  (cytosol)
   Genes: ECP_RS11175 or ECP_RS02100

20. Palmitoyl Coenzyme A Hydrolase, EC 3.1.2.2
   adrenyl coenzyme A + Water → adrenic acid + Coenzyme A + proton  (cytosol)
   Genes: ECP_RS11175 or ECP_RS02100

21. Palmitoyl-CoA:retinol O-acyltransferase
   O2 + Palmitoyl-CoA (n-C16:0CoA) + All-trans-Retinol → Retinyl Palmitate + Coenzyme A + Water  (cytosol)
   Genes: WP_000583009.1 or ECP_RS11905 or WP_000086708.1

22. (5-Glutamyl)-Peptide:Amino-Acid 5-Glutamyltransferase Arachidonic Acid Metabolism, EC 3.4.19.14
   Water + leukotriene C4(2-) ⇌ L-glutamate + Leukotriene D4  (cytosol)
   Genes: WP_000513805.1

Genes: ECP_RS11545, WP_000531977.1, ECP_RS12130, ECP_RS20635, WP_000438744.1, WP_000656014.1, ECP_RS14585, WP_000786514.1, ECP_RS03920, WP_000815434.1, ECP_RS05525, ECP_RS05505, ECP_RS02100, ECP_RS11175, ECP_RS00205, ECP_RS12125, ECP_RS20640, WP_000982270.1, ECP_RS05510, ECP_RS10115, WP_000583009.1, ECP_RS11905, WP_000086708.1, WP_000513805.1

Subsystem: Fatty acid oxidation